glutaryl-CoA degradation in an organism or community that the file does not name
Subsystem of Mada106 (Talon-Jost/SynCom), a genome-scale metabolic model of an organism or community that the file does not name. It holds 25 reactions and 10 genes.

1. Acetyl-CoA:acetyl-CoA C-acetyltransferase, EC 2.3.1.16, 2.3.1.9
   2 Acetyl-CoA <-> CoA + Acetoacetyl-CoA  (cytosol)
   Genes: gnl_DSMZ_unitig_0_quiver_consensus_106268_105099 or gnl_DSMZ_unitig_0_quiver_consensus_1413812_1412655 or gnl_DSMZ_unitig_0_quiver_consensus_1456255_1457439 or gnl_DSMZ_unitig_0_quiver_consensus_39862_41064 or gnl_DSMZ_unitig_0_quiver_consensus_507328_508515

2. (S)-3-Hydroxybutanoyl-CoA:NAD+ oxidoreductase, EC 1.1.1.35
   NAD + (S)-3-Hydroxybutyryl-CoA <-> H+ + NADH + Acetoacetyl-CoA  (cytosol)
   Genes: gnl_DSMZ_unitig_0_quiver_consensus_41105_43258

3. butanoyl-CoA:acetyl-CoA C-butanoyltransferase, EC 2.3.1.9, 2.3.1.16
   Acetyl-CoA + Butyryl-CoA <-> CoA + 3-Oxohexanoyl-CoA  (cytosol)
   Genes: gnl_DSMZ_unitig_0_quiver_consensus_1456255_1457514 or gnl_DSMZ_unitig_0_quiver_consensus_2229361_2230407

4. (S)-Hydroxyhexanoyl-CoA:NAD+ oxidoreductase, EC 1.1.1.35
   NAD + (S)-Hydroxyhexanoyl-CoA <-> H+ + NADH + 3-Oxohexanoyl-CoA  (cytosol)
   Genes: gnl_DSMZ_unitig_0_quiver_consensus_41105_43258

5. Glutaryl-CoA:(acceptor) 2,3-oxidoreductase (decarboxylating), EC 1.3.8.6
   H+ + FAD + Glutaryl-CoA -> CO2 + Crotonyl-CoA + FADH2  (cytosol)
   Genes: gnl_DSMZ_unitig_0_quiver_consensus_2608901_2607792

6. (S)-3-Hydroxybutanoyl-CoA hydro-lyase, EC 4.2.1.55
   (S)-3-Hydroxybutyryl-CoA <-> H2O + Crotonyl-CoA  (cytosol)
   Genes: gnl_DSMZ_unitig_0_quiver_consensus_875199_875924

7. (3R)-3-Hydroxybutanoyl-CoA hydro-lyase, EC 4.2.1.55
   (R)-3-Hydroxybutanoyl-CoA <-> H2O + Crotonyl-CoA  (cytosol)
   Genes: gnl_DSMZ_unitig_0_quiver_consensus_875199_875924

8. rxn03874, EC 4.2.1.55
   H2O + H+ + Crotonyl-CoA <-> 3-Hydroxybutanoyl-CoA  (cytosol)
   Genes: gnl_DSMZ_unitig_0_quiver_consensus_875199_875924

9. (S)-3-Hydroxyhexadecanoyl-CoA:NAD+ oxidoreductase, EC 1.1.1.35
   NAD + (S)-3-Hydroxyhexadecanoyl-CoA <-> H+ + NADH + 3-Oxopalmitoyl-CoA  (cytosol)
   Genes: gnl_DSMZ_unitig_0_quiver_consensus_41105_43258

10. (S)-3-Hydroxydodecanoyl-CoA:NAD+ oxidoreductase, EC 1.1.1.35
   NAD + (S)-3-Hydroxydodecanoyl-CoA <-> H+ + NADH + 3-Oxododecanoyl-CoA  (cytosol)
   Genes: gnl_DSMZ_unitig_0_quiver_consensus_41105_43258

11. (S)-Hydroxydecanoyl-CoA:NAD+ oxidoreductase, EC 1.1.1.35
   NAD + (S)-Hydroxydecanoyl-CoA <-> H+ + NADH + 3-Oxodecanoyl-CoA  (cytosol)
   Genes: gnl_DSMZ_unitig_0_quiver_consensus_41105_43258

12. (S)-Hydroxyoctanoyl-CoA:NAD+ oxidoreductase, EC 1.1.1.35
   NAD + (S)-Hydroxyoctanoyl-CoA <-> H+ + NADH + 3-Oxooctanoyl-CoA  (cytosol)
   Genes: gnl_DSMZ_unitig_0_quiver_consensus_41105_43258

13. 3alpha,7alpha,24-trihydroxy-5beta-cholestanoyl-CoA:NAD+ oxidoreductase, EC 1.1.1.35
   NAD + 3alpha,7alpha,24-Trihydroxy-5beta-cholestanoyl-CoA <-> H+ + NADH + 3alpha,7alpha-Dihydroxy-5beta-24-oxocholestanoyl-CoA  (cytosol)
   Genes: gnl_DSMZ_unitig_0_quiver_consensus_41105_43258

14. 3alpha,7alpha,12alpha,24-tetrahydroxy-5beta-cholestanoyl-CoA:NAD+ oxidoreductase, EC 1.1.1.35
   NAD + 3alpha,7alpha,12alpha,24-Tetrahydroxy-5beta-cholestanoyl-CoA <-> H+ + NADH + 3alpha,7alpha,12alpha-Trihydroxy-5beta-24-oxocholestanoyl-CoA  (cytosol)
   Genes: gnl_DSMZ_unitig_0_quiver_consensus_41105_43258

15. 3alpha,7alpha,12alpha,24-tetrahydroxy-5beta-cholestanoyl-CoA:NAD+ oxidoreductase, EC 1.1.1.35
   NAD + (24R,25R)-3alpha,7alpha,12alpha,24-Tetrahydroxy-5beta-cholestan-26- oyl-CoA <-> H+ + NADH + 3alpha,7alpha,12alpha-Trihydroxy-5beta-24-oxocholestanoyl-CoA  (cytosol)
   Genes: gnl_DSMZ_unitig_0_quiver_consensus_41105_43258

16. (3S)-3-Hydroxyacyl-CoA:NAD+ oxidoreductase, EC 1.1.1.35
   NAD + (Hydroxymethylphenyl)succinyl-CoA <-> H+ + NADH + Benzoylsuccinyl-CoA  (cytosol)
   Genes: gnl_DSMZ_unitig_0_quiver_consensus_41105_43258

17. (S)-3-hydroxyacyl-CoA:NAD+ oxidoreductase, EC 1.1.1.35
   H+ + NADH + 3-Oxoadipyl-CoA -> NAD + (3S)-3-Hydroxyadipyl-CoA  (cytosol)
   Genes: gnl_DSMZ_unitig_0_quiver_consensus_41105_43258

18. (3S)-3-Hydroxyacyl-CoA:NAD+ oxidoreductase, EC 1.1.1.35
   NAD + (S)-3-Hydroxyacyl-CoA <-> H+ + NADH + 3-Oxoacyl-CoA  (cytosol)
   Genes: gnl_DSMZ_unitig_0_quiver_consensus_41105_43258

19. (S)-3-Hydroxytetradecanoyl-CoA:NAD+ oxidoreductase, EC 1.1.1.35
   H+ + NADH + 3-Oxotetradecanoyl-CoA -> NAD + (S)-3-Hydroxytetradecanoyl-CoA  (cytosol)
   Genes: gnl_DSMZ_unitig_0_quiver_consensus_41105_43258

20. rxn07680, EC 1.1.1.35
   NAD + 3-Hydroxy-OPC8-CoA <-> H+ + NADH + 3-Oxo-OPC8-CoA  (cytosol)
   Genes: gnl_DSMZ_unitig_0_quiver_consensus_41105_43258

21. rxn07684, EC 1.1.1.35
   NAD + 3-Hydroxy-OPC6-CoA <-> H+ + NADH + 3-Oxo-OPC6-CoA  (cytosol)
   Genes: gnl_DSMZ_unitig_0_quiver_consensus_41105_43258

22. rxn07688, EC 1.1.1.35
   NAD + 3-Hydroxy-OPC4-CoA <-> H+ + NADH + 3-Oxo-OPC4-CoA  (cytosol)
   Genes: gnl_DSMZ_unitig_0_quiver_consensus_41105_43258

23. 3-hydroxy-5-methylhex-4-enoyl-CoA:NAD+ oxidoreductase, EC 1.1.1.35
   NAD + 3-Hydroxy-5-methylhex-4-enoyl-CoA <-> H+ + NADH + 5-Methyl-3-oxo-4-hexenoyl-CoA  (cytosol)
   Genes: gnl_DSMZ_unitig_0_quiver_consensus_41105_43258

24. 3-hydroxyacyl-CoA dehydrogenase (3-oxooctadecanoyl-CoA), EC 1.1.1.35
   NAD + (S)-3-Hydroxyoctadecanoyl-CoA -> H+ + NADH + 3-Oxostearoyl-CoA  (cytosol)
   Genes: gnl_DSMZ_unitig_0_quiver_consensus_41105_43258

25. 3-Hydroxy-2-methylpropanoate:NAD+ oxidoreductase, EC 1.1.1.35
   NAD + (2R)-3-hydroxy-2-methylpropanoate <-> H+ + NADH + (2S)-2-methyl-3-oxopropanoate  (cytosol)
   Genes: gnl_DSMZ_unitig_0_quiver_consensus_41105_43258